A KEGG organism pathway
Organism: Yersinia pseudotuberculosis EP2/+ (Prokaryotes > Bacteria > Enterobacteria > Yersinia)
The steps and any description are KEGG's general ones. This genome's genes are matched to them by orthology.

Reactions:
- sn-Glycerol 3-phosphate => 1-Acyl-sn-glycerol 3-phosphate. sn-Glycerol 3-phosphate + Acyl-CoA <=> 1-Acyl-sn-glycerol 3-phosphate + CoA (R00851, EC 2.3.1.15). Catalysed by glycerol-3-phosphate O-acyltransferase: plsB (BZ20_1744).
- 1-Acyl-sn-glycerol 3-phosphate => Phosphatidate. Phosphatidate + CoA <=> 1-Acyl-sn-glycerol 3-phosphate + Acyl-CoA (R02241, EC 2.3.1.51). Catalysed by 1-acyl-sn-glycerol-3-phosphate acyltransferase: plsC (BZ20_2733).
- Glycerol => sn-Glycerol 3-phosphate. ATP + Glycerol <=> ADP + sn-Glycerol 3-phosphate (R00847, EC 2.7.1.30). Catalysed by glycerol kinase: BZ20_1240, glpK (BZ20_2035).
- Acyl phosphate + sn-Glycerol 3-phosphate => 1-Acyl-sn-glycerol 3-phosphate. Acyl phosphate + sn-Glycerol 3-phosphate <=> 1-Acyl-sn-glycerol 3-phosphate + Orthophosphate (R12241, EC 2.3.1.275). Catalysed by acyl phosphate:glycerol-3-phosphate acyltransferase: plsY (BZ20_2709).
- 1,2-Diacyl-sn-glycerol => Phosphatidate. ATP + 1,2-Diacyl-sn-glycerol <=> ADP + Phosphatidate (R02240, EC 2.7.1.107). Catalysed by diacylglycerol kinase (ATP): dgkA (BZ20_1743).
- Digalactosyl-diacylglycerol => 1,2-Diacyl-3-beta-D-galactosyl-sn-glycerol. Digalactosyl-diacylglycerol + H2O <=> 1,2-Diacyl-3-beta-D-galactosyl-sn-glycerol + D-Galactose (R04470, EC 3.2.1.22). Catalysed by alpha-galactosidase: rafA (BZ20_370).
- Glycerone => Glycerone phosphate. Phosphoenolpyruvate + Glycerone <=> Pyruvate + Glycerone phosphate (R01012, EC 2.7.1.121). Catalysed by phosphoenolpyruvate---glycerone phosphotransferase subunit DhaK: BZ20_1275; phosphoenolpyruvate---glycerone phosphotransferase subunit DhaL: dhaL (BZ20_1274).
- D-Glycerate => 2-Phospho-D-glycerate. D-Glycerate + ATP <=> 2-Phospho-D-glycerate + ADP (R08572, EC 2.7.1.165). Catalysed by glycerate 2-kinase: BZ20_2271.
- Acyl-[acyl-carrier protein] => Acyl phosphate. Acyl-[acyl-carrier protein] + Orthophosphate <=> Acyl phosphate + Acyl-carrier protein (R12240, EC 2.3.1.274). Catalysed by phosphate acyltransferase: plsX (BZ20_3734).

The pathway described above: Glycerolipid metabolism - Yersinia pseudotuberculosis EP2/+
KEGG pathway ypr00561
Class: Metabolism > Lipid metabolism
